One subsystem of AGORA2 Acinetobacter baumannii TCDC AB0715, a genome-scale metabolic model of Acinetobacter baumannii TCDC AB0715, version 2.01: 10 reactions and 13 genes.

reaction | equation | compartment | EC | gene rule | PMID
glutamate racemase | D-Glutamate ⇌ L-glutamate | cytosol | 5.1.1.3 | 980514.3.3916.peg or 980514.3.431.peg | -
L-Alanine Transaminase | 2-Oxoglutarate + L-alanine ⇌ L-glutamate + Pyruvate | cytosol | 2.6.1.2 | 980514.3.1717.peg or 980514.3.3046.peg | -
Glutamine Synthetase | ATP + L-glutamate + Ammonium → ADP + L-glutamine + H+ + phosphate | cytosol | 6.3.1.2 | 980514.3.2820_18.peg | -
glutaminase | L-glutamine + H2O → L-glutamate + Ammonium | cytosol | 1.4.1.13, 1.4.7.1, 3.5.1.2, 3.5.1.38, 4.3.3.6, 6.3.4.2, 6.3.5.2, 6.3.5.4, 6.3.5.5 | 980514.3.1071.peg | -
glutamate dehydrogenase (NADP) | L-glutamate + H2O + NADP+ ⇌ 2-Oxoglutarate + H+ + NADPH + Ammonium | cytosol | 1.4.1.4 | 980514.3.1139_8.peg | -
4-aminobutyrate transaminase | 4-Aminobutanoate + 2-Oxoglutarate → L-glutamate + Succinic semialdehyde | cytosol | 2.6.1.19 | Acinetobacter_baumannii_TCDC_AB0715__.RAST.CDS.3843 | -
L-Glutamate:NADP+ oxidoreductase (transaminating) | 2 L-glutamate + NADP+ ⇌ 2-Oxoglutarate + L-glutamine + H+ + NADPH | cytosol | 1.4.1.13 | Acinetobacter_baumannii_TCDC_AB0715__.RAST.CDS.3753 and Acinetobacter_baumannii_TCDC_AB0715__.RAST.CDS.3752 | -
glutamate synthase (NADH2) | 2-Oxoglutarate + L-glutamine + H+ + NADH → 2 L-glutamate + NAD+ | cytosol | 1.4.1.13 | 980514.3.3706_2.peg or 980514.3.3707_1.peg | -
1-pyrroline-5-carboxylate dehydrogenase | 1-Pyrroline-5-carboxylate + 2 H2O + NAD+ → L-glutamate + H+ + NADH | cytosol | 1.5.1.12 | Acinetobacter_baumannii_TCDC_AB0715__.RAST.CDS.1878 | -
1-pyrroline-5-carboxylate dehydrogenase | L-Glutamate 5-semialdehyde + H2O + NAD+ → L-glutamate + 2 H+ + NADH | cytosol | 1.5.1.12 | Acinetobacter_baumannii_TCDC_AB0715__.RAST.CDS.1878 | -

Genes: Acinetobacter_baumannii_TCDC_AB0715__.RAST.CDS.3843, 980514.3.1717.peg, 980514.3.3046.peg, 980514.3.2820_18.peg, 980514.3.1139_8.peg, 980514.3.1071.peg, Acinetobacter_baumannii_TCDC_AB0715__.RAST.CDS.3753, Acinetobacter_baumannii_TCDC_AB0715__.RAST.CDS.3752, 980514.3.3916.peg, 980514.3.431.peg, 980514.3.3706_2.peg, 980514.3.3707_1.peg, Acinetobacter_baumannii_TCDC_AB0715__.RAST.CDS.1878

Subsystem: Glutamate metabolism